Thiamine metabolism in Acinetobacter pittii CIP 70 29
Subsystem of AGORA2 Acinetobacter pittii CIP 70 29, a genome-scale metabolic model of Acinetobacter pittii CIP 70 29, version 2.01. It holds 14 reactions and 18 genes.

1. 4-amino-5-hydroxymethyl-2-methylpyrimidine synthetase (AHMMPS)
   5-amino-1-(5-phospho-D-ribosyl)imidazole + H2O -> 4-Amino-5-hydroxymethyl-2-methylpyrimidine + glycolaldehyde + 0.5 O2 + phosphate  (cytosol)
   Genes: F928_RS20575

2. hydroxymethylpyrimidine kinase (ATP) (HMPK1), EC 2.7.1.49
   4-Amino-5-hydroxymethyl-2-methylpyrimidine + ATP -> 4-Amino-2-methyl-5-phosphomethylpyrimidine + ADP + H+  (cytosol)
   Genes: F928_RS11285

3. phosphomethylpyrimidine kinase (PMPK), EC 2.7.4.7
   4-Amino-2-methyl-5-phosphomethylpyrimidine + ATP -> 2-Methyl-4-amino-5-hydroxymethylpyrimidine diphosphate + ADP  (cytosol)
   Genes: 1217672.3.3250_18.peg

4. thiamine-phosphate diphosphorylase (TMPPP), EC 2.5.1.3
   2-Methyl-4-amino-5-hydroxymethylpyrimidine diphosphate + 4-Methyl-5-(2-phosphoethyl)-thiazole + H+ -> Diphosphate + Thiamin monophosphate  (cytosol)
   Genes: F928_RS06655

5. Thiamin Phosphatase (THMP), EC 3.1.3.1, 3.1.3.100, 3.1.3.2
   H2O + Thiamin monophosphate -> phosphate + Thiamin  (cytosol)
   Genes: WP_002120404.1

6. thiamine-phosphate kinase (TMPK), EC 2.7.4.16
   ATP + Thiamin monophosphate -> ADP + Thiamine diphosphate  (cytosol)
   Genes: WP_002119231.1 or F928_RS18335

7. Thiamine-phosphate diphosphorylase (TMPPP_1)
   2-Methyl-4-amino-5-hydroxymethylpyrimidine diphosphate + 4-Methyl-5-[2-(phosphonooxy)ethyl]-1,3-thiazole-2-carboxylate + 2 H+ <-> CO2 + Diphosphate + Thiamin monophosphate  (cytosol)
   Genes: 1217672.3.2337_5.peg

8. 4-amino-2-methyl-5-phosphomethylpyrimidine synthetase (AMPMS2)
   5-amino-1-(5-phospho-D-ribosyl)imidazole + H2O + NAD+ -> 4-Amino-2-methyl-5-phosphomethylpyrimidine + 2 Formate + 3 H+ + NADH  (cytosol)

9. 4-amino-2-methyl-5-phosphomethylpyrimidine synthetase (AMPMS3)
   5-amino-1-(5-phospho-D-ribosyl)imidazole + S-Adenosyl-L-methionine -> 4-Amino-2-methyl-5-phosphomethylpyrimidine + carbon monoxide + 5-Deoxyadenosine + Formate + 2 H+ + L-methionine  (cytosol)
   Genes: 1217672.3.1652_16.peg

10. Glycine oxidase (GLYO), EC 1.4.3.19
   Glycine + O2 -> Hydrogen peroxide + Iminoglycine  (cytosol)
   Genes: 1217672.3.3325.peg

11. Thiazole synthase (DXYTST)
   1-deoxy-D-xylulose 5-phosphate + Iminoglycine + Thiocarboxy-[ThiS protein] <-> 2-[(2R,5Z)-2-Carboxy-4-methylthiazol-5(2H)-ylidene]ethyl phosphate + 2 H2O + H+ + [ThiS protein]  (cytosol)
   Genes: 1217672.3.2516.peg

12. Glycine oxidase (GLYO1), EC 1.4.3.19, 1.4.3.3
   Glycine + H2O + O2 -> glyoxylate + Hydrogen peroxide + Ammonium  (cytosol)
   Genes: WP_005075334.1 or F928_RS11680

13. hydroxyethylthiazole kinase (HETZK), EC 2.7.1.50
   4-Methyl-5-(2-hydroxyethyl)-thiazole + ATP -> 4-Methyl-5-(2-phosphoethyl)-thiazole + ADP + H+  (cytosol)
   Genes: WP_005073703.1 or F928_RS08380

14. thiazole phosphate synthesis (THZPSN)
   ATP + L-cysteine + 1-deoxy-D-xylulose 5-phosphate + L-tyrosine -> 4-Hydroxy-benzyl alcohol + 4-Methyl-5-(2-phosphoethyl)-thiazole + L-alanine + AMP + CO2 + H2O + H+ + Diphosphate  (cytosol)
   Genes: unknown gene and F928_RS14620 and F928_RS07565 and F928_RS07560 and unknown genes